Path2Models BMID000000140810: Butirosin and neomycin biosynthesis
Organism: Vibrio cholerae O1 str. 2010EL-1786
2 reactions and 1 gene.
The model assigns no subsystems; reactions are grouped by the KEGG pathway of their KEGG reaction, so a group may be only a fragment of its pathway. Arrows are two-way because the pipeline did not curate directions.

- 2 H(+) + NADH(2-) + flavin mononucleotide <=> FMNH2 + NAD(+) in the intracellular. FMNH2:NAD+ oxidoreductase (EC 1.5.1.-, 1.5.1.29, 1.5.1.39, 1.5.1.41, 1.5.1.42), encoded by Vch1786_I2595.
- 2 H(+) + flavin mononucleotide + NADPH <=> FMNH2 + NADP(+) in the intracellular. FMNH2:NADP+ oxidoreductase (EC 1.5.1.-, 1.5.1.29, 1.5.1.38, 1.5.1.39), encoded by Vch1786_I2595.